Cyanoamino acid metabolism - Listeria monocytogenes FSL R2-561
KEGG pathway lmg00460
Organism: Listeria monocytogenes FSL R2-561 (Prokaryotes > Bacteria > Bacilli > Listeria)
The steps and any description are KEGG's general ones. This genome's genes are matched to them by orthology.
Class: Metabolism > Metabolism of other amino acids

Reactions
  L-Asparagine => L-Aspartate. L-Asparagine + H2O <=> L-Aspartate + Ammonia (R00485, EC 3.5.1.1). Catalysed by L-asparaginase: LMKG_00393.
  Dhurrin => (S)-4-Hydroxymandelonitrile. Dhurrin + H2O <=> (S)-4-Hydroxymandelonitrile + beta-D-Glucose (R10035, EC 3.2.1.21). Catalysed by beta-glucosidase: LMKG_02053, LMKG_02624; beta-glucosidase: LMKG_01540.
  Glycine <=> L-Serine. 5,10-Methylenetetrahydrofolate + Glycine + H2O <=> Tetrahydrofolate + L-Serine (R00945, EC 2.1.2.1). Catalysed by glycine hydroxymethyltransferase: LMKG_02492.
  Prunasin => Mandelonitrile. Prunasin + H2O <=> Mandelonitrile + D-Glucose (R02558, EC 3.2.1.21). Catalysed by beta-glucosidase: LMKG_02053, LMKG_02624; beta-glucosidase: LMKG_01540.
  Amygdalin => Prunasin. Prunasin + D-Glucose <=> Amygdalin + H2O (R02985, EC 3.2.1.21). Catalysed by beta-glucosidase: LMKG_02053, LMKG_02624; beta-glucosidase: LMKG_01540.
  Lotaustralin => (2R)-2-Hydroxy-2-methylbutanenitrile. Lotaustralin + H2O <=> (2R)-2-Hydroxy-2-methylbutanenitrile + beta-D-Glucose (R10039, EC 3.2.1.21). Catalysed by beta-glucosidase: LMKG_02053, LMKG_02624; beta-glucosidase: LMKG_01540.
  Linamarin => Acetone cyanohydrin. Linamarin + H2O <=> Acetone cyanohydrin + beta-D-Glucose (R10040, EC 3.2.1.21). Catalysed by beta-glucosidase: LMKG_02053, LMKG_02624; beta-glucosidase: LMKG_01540.
